One subsystem of 371601.815 (emmamglass/ProbioticsAndWomensHealth), a genome-scale metabolic model of Bacteroides xylanisolvens: 16 reactions and 19 genes.
The model file names no subsystems; reactions are grouped by the subsystem or pathway that their identifiers have in BiGG, VMH, KEGG or MetaCyc, so a group may be only a fragment of its pathway.
Identifiers like bxy:BXY_29830 are KEGG genes, often of other species, which seem to stand in for this genome's matching genes.

1. Udp-2,3-Diacylglucosamine Pyrophosphatase, EC 3.6.1.54
   H2O + UDP-2,3-bis(3-hydroxytetradecanoyl)glucosamine -> 2 H+ + UMP + Lipid X  (cytosol)
   Genes: bxy:BXY_29830

2. Udp-2,3-Bis(3-Hydroxytetradecanoyl)Glucosamine:2,3-Bis-(3-Hydroxytetradecanoyl)-Alpha-D-Glucosaminyl-1-Phosphate 2,3-Bis(3-Hydroxytetradecanoyl)-Glucosaminyltransferase, EC 2.4.1.182
   UDP-2,3-bis(3-hydroxytetradecanoyl)glucosamine + Lipid X <-> Lipid A disaccharide + UDP  (cytosol)
   Genes: bacc:BRDCF_p905 or bxy:BXY_31280

3. Lipid-A 4'-Kinase, EC 2.7.1.130
   ATP + Lipid A disaccharide <-> ADP + H+ + Lipid IV(A)  (cytosol)
   Genes: bxy:BXY_17760

4. Cmp-3-Deoxy-D-Manno-Oct-2-Ulosonate:Lipid Iva 3-Deoxy-D-Manno-Oct-2-Ulosonate Transferase, EC 2.4.99.12
   Lipid IV(A) + CMP-KDO <-> KDO-lipid IV(A) + CMP + H+  (cytosol)
   Genes: hhl:Halha_2401 or bxy:BXY_18720 or hor:Hore_18890

5. Atp:(Kdo)-Lipid Iva 3-Deoxy-Alpha-D-Manno-Oct-2-Ulopyranose 4-Phosphotransferase, EC 2.7.1.166
   KDO-lipid IV(A) + ATP <-> 4-O-Phospho-alpha-Kdo-(2->6)-lipid IVA + ADP + H+  (cytosol)
   Genes: pace:A6070_05095

6. Cmp-3-Deoxy-D-Manno-Oct-2-Ulosonate:(Kdo)-Lipid Iva 3-Deoxy-D-Manno-Oct-2-Ulosonate Transferase, EC 2.4.99.13
   CMP-KDO + KDO-lipid IV(A) <-> kdo2-lipid iva + CMP + H+  (cytosol)
   Genes: hhl:Halha_2401 or bxy:BXY_18720 or hor:Hore_18890

7. LAUROYLACYLTRAN-RXN, EC 2.3.1.-, 2.3.1.241
   kdo2-lipid iva + Dodecanoyl-ACP <-> Lauroyl-KDO2-lipid IV(A) + ACP  (cytosol)
   Genes: bcae:A4V03_13855

8. Endotoxin Synthesis (myristoyl transferase), EC 2.3.1.-
   kdo2-lipid a + ACP <-> Lauroyl-KDO2-lipid IV(A) + Myristoyl-ACP  (cytosol)
   Genes: btrh:F543_17070

9. (R)-3-Hydroxytetradecanoly-[Acyl-Carrier-Protein]:Udp-N-Acetyl-Glucosamine 3-O-(3-Hydroxytetradecanoyl)Transferase, EC 2.3.1.129
   UDP-N-acetylglucosamine + H+ + HMA <-> UDP-3-O-(beta-hydroxymyristoyl)-N-acetylglucosamine + ACP  (cytosol)
   Genes: bxy:BXY_26170 or bxy:BXY_33060

10. LpxC deacetylase, EC 3.5.1.108
   H2O + UDP-3-O-(beta-hydroxymyristoyl)-N-acetylglucosamine <-> UDP-3-O-(beta-hydroxymyristoyl)-D-glucosamine + Acetate  (cytosol)
   Genes: bxy:BXY_33070

11. (3R)-3-Hydroxymyristoyl-[Acyl-Carrier Protein]:Udp-3-O-[(3R)-3-Hydroxymyristoyl]-Alpha-D-Glucosamine N-Acetyltransferase, EC 2.3.1.191
   UDP-2,3-bis(3-hydroxytetradecanoyl)glucosamine + ACP <-> UDP-3-O-(beta-hydroxymyristoyl)-D-glucosamine + HMA  (cytosol)
   Genes: bxy:BXY_33080

12. sedoheptulose 7-phosphate isomerase, EC 5.3.1.28
   Sedoheptulose7-phosphate <-> D-Glycero-D-manno-heptose7-phosphate  (cytosol)
   Genes: bxy:BXY_26110

13. D-glycero-alpha-D-manno-heptose 7-phosphate aldose-ketose-isomerase, EC 5.3.1.28
   Sedoheptulose7-phosphate <-> (5R)-5-[(1R)-1-hydroxy-2-(phosphonatooxy)ethyl]-alpha-D-lyxopyranose  (cytosol)
   Genes: bxy:BXY_26110

14. 2-Dehydro-3-deoxy-D-octonate-8-phosphate, EC 2.5.1.55, 4.1.2.16
   H2O + Phosphoenolpyruvate + D-Arabinose5-phosphate -> Phosphate + 3-Deoxy-D-manno-octulosonate8-phosphate  (cytosol)
   Genes: bxy:BXY_34340

15. 3-Deoxy-Manno-Octulosonate-8-Phosphatase, EC 3.1.3.45
   3-Deoxy-D-manno-octulosonate8-phosphate + H2O -> Phosphate + KDO  (cytosol)
   Genes: bxy:BXY_46780

16. CTP:3-deoxy-D-manno-octulosonate cytidylyltransferase, EC 2.7.7.38
   KDO + CTP -> CMP-KDO + PPi + H+  (cytosol)
   Genes: lyj:FKV23_08795 or bxy:BXY_03260

Genes: bcae:A4V03_13855, bacc:BRDCF_p905, bxy:BXY_31280, pace:A6070_05095, bxy:BXY_26170, bxy:BXY_33060, hhl:Halha_2401, bxy:BXY_18720, hor:Hore_18890, lyj:FKV23_08795, bxy:BXY_03260, bxy:BXY_29830, bxy:BXY_46780, bxy:BXY_33070, bxy:BXY_33080, bxy:BXY_17760, btrh:F543_17070, bxy:BXY_26110, bxy:BXY_34340

Subsystem: Lipopolysaccharide biosynthesis